tRNA charging in an organism or community that the file does not name
Subsystem of GCA_030284685.1 (dienerlab/2026_strain_course), a genome-scale metabolic model of an organism or community that the file does not name. It holds 21 reactions and 21 genes.

1. L-Tyrosine:tRNA(Tyr) ligase (AMP-forming) (rxn06280_c0), EC 6.1.1.1
   ATP + L-Tyrosine + tRNA(Tyr) <-> PPi + H+ + AMP + L-Tyrosyl-tRNA(Tyr)  (cytosol)
   Genes: JASUZV010000010_1_11

2. L-Alanine:tRNA(Ala) ligase (AMP-forming) (rxn06300_c0), EC 6.1.1.7
   ATP + L-Alanine + tRNA(Ala) <-> PPi + H+ + AMP + L-Alanyl-tRNA  (cytosol)
   Genes: JASUZV010000006_1_36

3. L-Arginine:tRNA(Arg) ligase (AMP-forming) (rxn06432_c0), EC 6.1.1.19
   ATP + L-Arginine + tRNA(Arg) <-> PPi + H+ + AMP + L-Arginyl-tRNA  (cytosol)
   Genes: JASUZV010000017_1_24

4. L-Aspartate:tRNAAsn ligase (AMP-forming) (rxn06433_c0), EC 6.1.1.23, 6.1.1.12
   ATP + L-Aspartate + tRNA(Asn) -> PPi + H+ + AMP + Asp-tRNA(Asn)  (cytosol)
   Genes: JASUZV010000009_1_61

5. L-Asparagine:tRNA(Asn) ligase (AMP-forming) (rxn06434_c0), EC 6.1.1.22
   ATP + L-Asparagine + tRNA(Asn) <-> PPi + H+ + AMP + Asn-tRNA(Asn)  (cytosol)
   Genes: JASUZV010000001_1_56

6. L-Cysteine:tRNA(Cys) ligase (AMP-forming) (rxn06435_c0), EC 6.1.1.16
   ATP + L-Cysteine + tRNA(Cys) <-> PPi + H+ + AMP + L-Cysteinyl-tRNA(Cys)  (cytosol)
   Genes: JASUZV010000014_1_14

7. L-Glutamine:tRNA(Gln) ligase (AMP-forming) (rxn06437_c0), EC 6.1.1.18
   ATP + L-Glutamine + tRNA(Gln) <-> PPi + H+ + AMP + Gln-tRNA(Gln)  (cytosol)

8. Glycine:tRNA(Gly) ligase (AMP-forming) (rxn06438_c0), EC 6.1.1.14
   ATP + Glycine + tRNA(Gly) -> PPi + H+ + AMP + Glycyl-tRNA(Gly)  (cytosol)
   Genes: JASUZV010000006_1_94 and JASUZV010000006_1_95

9. L-Histidine:tRNA(His) ligase (AMP-forming) (rxn06439_c0), EC 6.1.1.21
   ATP + L-Histidine + tRNA(His) <-> PPi + H+ + AMP + L-Histidyl-tRNA(His)  (cytosol)
   Genes: JASUZV010000009_1_59

10. L-Isoleucine:tRNA(Ile) ligase (AMP-forming) (rxn06440_c0), EC 6.1.1.5
   ATP + L-Isoleucine + tRNA(Ile) -> PPi + H+ + AMP + L-Isoleucyl-tRNA(Ile)  (cytosol)
   Genes: JASUZV010000005_1_68 or JASUZV010000006_1_63

11. L-Leucine:tRNA(Leu) ligase (AMP-forming) (rxn06441_c0), EC 6.1.1.4
   ATP + L-Leucine + tRNA(Leu) <-> PPi + H+ + AMP + L-Leucyl-tRNA  (cytosol)
   Genes: JASUZV010000006_1_63 or JASUZV010000011_1_66

12. L-Methionine:tRNAMet ligase (AMP-forming) (rxn06443_c0), EC 6.1.1.10
   ATP + L-Methionine + tRNA(Met) <-> PPi + H+ + AMP + L-Methionyl-tRNA  (cytosol)
   Genes: JASUZV010000006_1_25

13. L-Phenylalanine:tRNA(Ala) ligase (AMP-forming) (rxn06444_c0), EC 6.1.1.20
   ATP + L-Phenylalanine + tRNA(Phe) <-> PPi + H+ + AMP + L-Phenylalanyl-tRNA(Phe)  (cytosol)
   Genes: JASUZV010000001_1_154 and JASUZV010000001_1_156

14. L-Proline:tRNA(Pro) ligase (AMP-forming) (rxn06445_c0), EC 6.1.1.15
   ATP + L-Proline + tRNA(Pro) <-> PPi + 2 H+ + AMP + L-Prolyl-tRNA(Pro)  (cytosol)
   Genes: JASUZV010000011_1_50

15. L-Serine:tRNA(Ser) ligase (AMP-forming) (rxn06446_c0), EC 6.1.1.11
   ATP + L-Serine + tRNA(Ser) <-> PPi + 2 H+ + AMP + L-Seryl-tRNA(Ser)  (cytosol)
   Genes: JASUZV010000007_1_44

16. L-Threonine:tRNA(Thr) ligase (AMP-forming) (rxn06447_c0), EC 6.1.1.3
   ATP + L-Threonine + tRNA(Thr) <-> PPi + 2 H+ + AMP + L-Threonyl-tRNA(Thr)  (cytosol)
   Genes: JASUZV010000008_1_42

17. L-Tryptophan -tRNA(Trp) ligase (AMP-forming) (rxn06448_c0), EC 6.1.1.2
   ATP + L-Tryptophan + tRNA(Trp) -> PPi + H+ + AMP + L-Tryptophanyl-tRNA(Trp)  (cytosol)
   Genes: JASUZV010000009_1_21

18. L-Valine:tRNAVal ligase (AMP-forming) (rxn06449_c0), EC 6.1.1.9
   ATP + L-Valine + tRNA(Val) <-> PPi + H+ + AMP + L-Valyl-tRNA(Val)  (cytosol)
   Genes: JASUZV010000005_1_68 or JASUZV010000006_1_63

19. L-Aspartate:tRNA(Asp) ligase (AMP-forming) (rxn06936_c0), EC 6.1.1.23, 6.1.1.12
   ATP + L-Aspartate + tRNA(Asp) <-> PPi + H+ + AMP + L-Aspartyl-tRNA(Asp)  (cytosol)
   Genes: JASUZV010000009_1_61

20. L-Glutamate:tRNA(Glu) ligase (AMP-forming) (rxn06937_c0), EC 6.1.1.17
   ATP + L-Glutamate + tRNA-Glu -> PPi + H+ + AMP + L-Glutamyl-tRNA-Glu  (cytosol)
   Genes: JASUZV010000010_1_63

21. Lysyl-tRNA synthetase (rxn08857_c0), EC 6.1.1.6
   ATP + L-Lysine + tRNA(Lys) <-> PPi + H+ + AMP + L-Lysine-tRNA (Lys)  (cytosol)
   Genes: JASUZV010000005_1_122